IMPSYN-HIGH-HCO3 in an organism or community that the file does not name
Subsystem of Coproplasma_avistercoris_corn_gapFilled_adapted (ParkinsonLab/Chicken_microbiome), a genome-scale metabolic model of an organism or community that the file does not name. It holds 3 reactions and 2 genes.

- Adenylosuccinate ⇌ AMP + Fumarate in the cytosol. N6-(1,2-dicarboxyethyl)AMP AMP-lyase (fumarate-forming) (EC 4.3.2.2), encoded by k141_280_5155_3725.
- SAICAR ⇌ H+ + Fumarate + AICAR in the cytosol. 1-(5'-Phosphoribosyl)-5-amino-4-(N-succinocarboxamide)-imidazole AMP-lyase (EC 4.3.2.2), encoded by k141_280_5155_3725.
- ATP + L-Aspartate + 5'-Phosphoribosyl-4-carboxy-5-aminoimidazole → H+ + ADP + Phosphate + SAICAR in the cytosol. 1-(5-Phosphoribosyl)-5-amino-4-carboxyimidazole:L-aspartate ligase (ADP-forming) (EC 6.3.2.6), encoded by k141_356_1657_938.

Genes: k141_280_5155_3725, k141_356_1657_938